One subsystem of iTO977 (Fxe/biomodels), a genome-scale metabolic model of Saccharomyces cerevisiae S288C: 4 reactions and 4 genes.

reaction | equation | compartment | EC | gene rule | PMID
Mannitol-1-phosphate 5-dehydrogenase | NAD(+)_C21H27N7O14P2 + D-mannitol 1-phosphate_C6H15O9P <-> NADH_C21H29N7O14P2 + beta-D-fructofuranose 6-phosphate_C6H13O9P | cytoplasm | 1.1.1.17 | - | -
Xylulose kinase | D-xylulose_C5H10O5 + ATP_C10H16N5O13P3 -> D-xylulose 5-phosphate_C5H11O8P + ADP_C10H15N5O10P2 | cytoplasm | 2.7.1.17 | XKS1 | -
Sorbitol dehydrogenase 1 | D-sorbitol_C6H14O6 + NAD(+)_C21H27N7O14P2 -> NADH_C21H29N7O14P2 + D-fructose_C6H12O6 | cytoplasm | 1.1.1.14 | SOR2 or SOR1 | -
Invertase 2 | sucrose_C12H22O11 -> D-fructose_C6H12O6 + alpha-D-glucose_C6H12O6 | extracellular | 3.2.1.26 | SUC2 | -

Subsystem: Metabolism of other sugars